Path2Models BMID000000142041: Porphyrin and chlorophyll metabolism
Organism: Streptococcus pneumoniae (strain AP200)
4 reactions and 4 genes.
The model assigns no subsystems; reactions are grouped by the KEGG pathway of their KEGG reaction, so a group may be only a fragment of its pathway. Arrows are two-way because the pipeline did not curate directions.

- 2 H(+) + heme b ⇌ Fe(2+) + Protoporphyrin in the intracellular. protoheme ferro-lyase (protoporphyrin-forming) (EC 4.99.1.1), encoded by SPAP_1189 or MetaCyc_GHDB_1187_MONOMER.
- ATP + L-glutamate + tRNA(Glu) ⇌ diphosphate(3-) + AMP + L-glutamyl-tRNA(Glu) in the intracellular. L-glutamate:tRNA(Glu) ligase (AMP-forming) (EC 6.1.1.17, 6.1.1.24), encoded by SPAP_2116.
- 2 CO(2) + 2 5'-deoxyadenosine + protoporphyrinogen(2-) + 2 L-methionine zwitterion ⇌ 2 S-adenosyl-L-methionine + coproporphyrinogen III(4-) in the intracellular. coproporphyrinogen-III:S-adenosyl-L-methionine oxidoreductase(decarboxylating) (EC 1.3.99.22), encoded by SPAP_1440.
- 2 H(+) + dioxygen + coproporphyrinogen III(4-) ⇌ 2 CO(2) + 2 H2O + protoporphyrinogen(2-) in the intracellular. Coproporphyrinogen:oxygen oxidoreductase(decarboxylating) (EC 1.3.3.3), encoded by SPAP_1440.